Porphyrin and chlorophyll metabolism in Methanobacterium formicicum DSM 3637
Subsystem of Methanobacterium_formicicum_DSM_3637 (FreilichLab/Supplementary_methanogenesis), a genome-scale metabolic model of Methanobacterium formicicum DSM 3637. It holds 37 reactions and 29 genes.
The model file names no subsystems; reactions are grouped by the subsystem or pathway that their identifiers have in BiGG, VMH, KEGG or MetaCyc, so a group may be only a fragment of its pathway.

reaction | equation | compartment | EC | gene rule | PMID
rxn00029_c0: 5-Aminolevulinate hydro-lyase(adding 5-aminolevulinate and | 2 5-Aminolevulinate -> H+ + Porphobilinogen + 2 H2O | cytosol | 4.2.1.24 | MMP1258 | -
rxn00060_c0: Porphobilinogen ammonia-lyase (polymerizing) | 4 Porphobilinogen + H2O -> Hydroxymethylbilane + 4 NH3 | cytosol | 2.5.1.61, 4.3.1.8 | MMP0872 | -
rxn02264_c0: Hydroxymethylbilane hydro-lyase(cyclizing) | Hydroxymethylbilane <-> UroporphyrinogenIII + H2O | cytosol | 4.2.1.75 | MMP0394 | -
rxn02288_c0: Uroporphyrinogen-III carboxy-lyase | UroporphyrinogenIII + 4 H+ -> CoproporphyrinogenIII + 4 CO2 | cytosol | 4.1.1.37 | MMP0830 and MMP1150 | -
rxn02287_c0: S-Adenosyl-L-methionine:uroporphyrin-III C-methyltransferase | UroporphyrinogenIII + 2 S-Adenosyl-L-methionine <-> 2 H+ + 2 S-Adenosyl-homocysteine + Precorrin 2 | cytosol | 2.1.1.107 | MMP0966 | -
rxn04048_c0: cobalt-precorrin-4 methyltransferase | Cobalt-precorrin 4 + S-Adenosyl-L-methionine <-> Cobalt-precorrin 5 + S-Adenosyl-homocysteine | cytosol | 2.1.1.133 | MMP1662 | -
rxn03491_c0: S-Adenosyl-L-methionine:1-precorrin-6Y C5,15-methyltransferase | Precorrin 6B + 2 S-Adenosyl-L-methionine <-> 2 H+ + Precorrin 8 + 2 S-Adenosyl-homocysteine + CO2 | cytosol | 2.1.1.132 | MMP1221 or MMP1227 | -
rxn07589_c0: rxn07589 | Cobalt-precorrin 7 + S-Adenosyl-L-methionine <-> Cobalt-precorrin 8 + S-Adenosyl-homocysteine + CO2 | cytosol | 2.1.1.196 | MMP1221 | -
rxn07588_c0: rxn07588 | S-Adenosyl-L-methionine + Cobalt-precorrin 6B <-> H+ + Cobalt-precorrin 7 + S-Adenosyl-homocysteine | cytosol | 2.1.1.-, 2.1.1.132 | MMP1227 | -
rxn04047_c0: precorrin-3B C17-methyltransferase | Cobalt-precorrin 3 + S-Adenosyl-L-methionine <-> H+ + Cobalt-precorrin 4 + S-Adenosyl-homocysteine | cytosol | 2.1.1.131 | MMP0953 | -
rxn07587_c0: rxn07587 | Cobalt-precorrin 5B + S-Adenosyl-L-methionine <-> H+ + Cobalt-precorrin 6 + S-Adenosyl-homocysteine | cytosol | 2.1.1.195 | MMP1203 | -
rxn03514_c0: S-adenosyl-L-methionine:precorrin-4 C11 methyltransferase | Precorrin 4 + S-Adenosyl-L-methionine <-> H+ + S-Adenosyl-homocysteine + Precorrin 5 | cytosol | 2.1.1.133 | MMP1662 | -
rxn03513_c0: S-Adenosyl-L-methionine:precorrin-3B C17-methyltransferase | S-Adenosyl-L-methionine + Precorrin 3B <-> 2 H+ + Precorrin 4 + S-Adenosyl-homocysteine | cytosol | 2.1.1.131 | MMP0953 | -
rxn02775_c0: S-Adenosyl-L-methionine:precorrin-4 C20-methyltransferase | H+ + S-Adenosyl-L-methionine + Precorrin 2 <-> Precorrin 3A + S-Adenosyl-homocysteine | cytosol | 2.1.1.130 | MMP0319 | -
rxn04050_c0: precorrin-6A reductase | NADPH + H+ + Cobalt-precorrin 6 <-> NADP + Cobalt-precorrin 6B | cytosol | 1.3.1.54 | MMP0599 | -
rxn04052_c0: precorrin-8X methylmutase | Cobalt-precorrin 8 <-> Cobyrinate | cytosol | 5.4.1.2, 5.4.99.60 | MMP0330 | -
rxn06979_c0: rxn06979 | 2 ATP + 2 L-Glutamine + 2 H2O + Cobyrinate <-> 2 Phosphate + 2 H+ + 2 ADP + Cob(II)yrinate diamide + 2 L-Glutamate | cytosol | 6.3.5.11 | MMP1477 or MMP0028 or MMP1478 | -
rxn06937_c0: L-Glutamate:tRNA(Glu) ligase (AMP-forming) | ATP + H+ + tRNA-Glu + L-Glutamate -> AMP + L-Glutamyl-tRNA-Glu + PPi | cytosol | 6.1.1.17, 6.1.1.24 | MMP1011 | -
rxn06591_c0: L-glutamate-semialdehyde: NADP+ | NADPH + H+ + L-Glutamyl-tRNA-Glu <-> tRNA-Glu + L-Glutamate1-semialdehyde + NADP | cytosol | 1.2.1.70 | MMP0088 | -
rxn01629_c0: (S)-4-Amino-5-oxopentanoate 4,5-aminomutase | 5-Aminolevulinate <-> L-Glutamate1-semialdehyde | cytosol | 5.4.3.8 | MMP0224 | -
rxn03540_c0: adenosylcobyric acid synthase (glutamine-hydrolysing) | 4 Phosphate + 4 H+ + 4 ADP + Adenosylcobyric acid + 4 L-Glutamate -> 4 ATP + 4 L-Glutamine + 4 H2O + Adenosyl cobyrinate diamide | cytosol | 6.3.5.10 | MMP1215 | -
rxn03512_c0: Precorrin 8X 11,12-methylmutase | H+ + Precorrin 8 <-> Hydrogenobyrinate | cytosol | 5.4.1.2, 5.4.99.61 | MMP0330 | -
rxn07586_c0: rxn07586 | Cobalt-precorrin 5 + H2O <-> H+ + Cobalt-precorrin 5B + Acetaldehyde | cytosol | 3.7.1.12 | MMP1591 | -
rxn02774_c0: S-Adenosyl-L-methionine:uroporphyrin-III C-methyltransferase | NAD + Precorrin 2 <-> H+ + Sirohydrochlorin + NADH | cytosol | 1.3.1.76 | MMP0089 or MMP0966 | -
rxn04045_c0: sirohydrochlorin cobalt-lyase | Co2+ + Sirohydrochlorin + H2 <-> Cobalt-precorrin 2 | cytosol | 4.99.1.3 | MMP0164 | -
rxn02056_c0: S-Adenosyl-L-methionine:uroporphyrin-III C-methyltransferase | 2 H+ + Siroheme <-> Sirohydrochlorin + Fe2+ | cytosol | 4.99.1.4 | MMP0089 | -
rxn00056: Reaction Added from: gene association: original name:Fe(II):oxygen oxidoreductase added from:Richards2016 - Genome-scale metabolic reconstruction of Methanococcus maripaludis (iMR539) | O2 + 4 H+ + 4 Fe2+ -> 4 fe3 + 2 H2O | cytosol | 1.16.3.1 | - | -
rxn11650_c0: cob(II)yrinic acid-a,c-diamide:FMN oxidoreductase | 2 Cob(I)yrinate diamide + 2 H+ + FMN -> 2 Cob(II)yrinate diamide + FMNH2 | cytosol | 1.16.8.1 | MMP0115 | -
rxn05029_c0: ATP:cobinamide Cobeta-adenosyltransferase | ATP + Cobinamide + H2 -> 2 H+ + Triphosphate + Adenosyl cobinamide | cytosol | 2.5.1.17 | - | -
rxn03536_c0: Adenosyl cobinamide kinase | ATP + Adenosyl cobinamide -> H+ + ADP + Adenosyl cobinamide phosphate | cytosol | 2.7.1.156 | - | -
rxn03537_c0: Adenosyl cobinamide phosphate guanyltransferase | H+ + Adenosyl cobinamide phosphate + GTP -> Adenosylcobinamide-GDP + PPi | cytosol | 2.7.7.62 | - | -
rxn03538_c0: Adenosylcobalamin 5'-phosphate synthase | alpha-Ribazole + Adenosylcobinamide-GDP -> Calomide + GMP | cytosol | 2.7.8.26 | MMP0938 | -
rxn05054_c0: adenosylcobyric acid:(R)-1-aminopropan-2-ol ligase (ADP-forming) | Phosphate + H+ + ADP + Adenosyl cobinamide -> 1-Aminopropan-2-ol + ATP + Adenosylcobyric acid | cytosol | 6.3.1.10 | MMP0951 | -
rxn02897_c0: Nicotinate-nucleotide:dimethylbenzimidazole | Dimethylbenzimidazole + Nicotinate ribonucleotide <-> alpha-Ribazole 5'-phosphate + H+ + Niacin | cytosol | 2.4.2.21 | MMP0338 | -
rxn03150_c0: alpha-ribazole 5-phosphate phosphatase | alpha-Ribazole 5'-phosphate + H2O -> Phosphate + alpha-Ribazole + H+ | cytosol | 3.1.3.73 | - | -
rxn04385_c0: L-threonine-O-3-phosphate carboxy-lyase | H+ + L-Threonine phosphate -> (R)-1-Aminopropan-2-yl phosphate + CO2 | cytosol | 4.1.1.81 | MMP0231 | -
rxn03492_c0: precorrin-6Y:NADP+ oxidoreductase | Precorrin 6B + NADP <-> NADPH + H+ + Precorrin 6A | cytosol | 1.3.1.54 | MMP0599 | -